Nicotinate and nicotinamide metabolism in an organism or community that the file does not name
Subsystem of M_xanthus_model_V3_hdca_ttdca (BondonMickael/M_xanthus-E_coli-Predation), a genome-scale metabolic model of an organism or community that the file does not name. It holds 18 reactions and 28 genes.
The model file names no subsystems; reactions are grouped by the subsystem or pathway that their identifiers have in BiGG, VMH, KEGG or MetaCyc, so a group may be only a fragment of its pathway.

- H2O + NAD => AMP + 2 H+ + Nicotinamide ribonucleotide in the cytosol. NAD+ phosphohydrolase (EC 3.6.1.22, 3.6.1.9), encoded by MXAN_0479.
- H2O + Nicotinamide ribonucleotide => Phosphate + N-Ribosylnicotinamide in the cytosol. Nicotinamide ribonucleotide phosphohydrolase (EC 3.1.3.5), encoded by (MXAN_4313 and MXAN_5140 and MXAN_2236 and MXAN_6266 and MXAN_5361 and MXAN_4364 and MXAN_5325 and MXAN_2470 and MXAN_2661) or MXAN_4450.
- Phosphate + N-Ribosylnicotinamide <=> H+ + Nicotinamide + Ribose 1-phosphate in the cytosol. N-Ribosylnicotinamide:orthophosphate ribosyltransferase (EC 2.4.2.1), encoded by MXAN_2306.
- H2O + Nicotinamide => Niacin + NH3 in the cytosol. Nicotinamide amidohydrolase (EC 3.5.1.4, 3.5.1.19), encoded by MXAN_7189 and MXAN_5574.
- ATP + H2O + Niacin + PRPP => ADP + H+ + Nicotinate ribonucleotide + Phosphate + PPi in the cytosol. nicotinic acid mononucleotide pyrophosphorylase (EC 6.3.4.21, 2.4.2.11), encoded by MXAN_7166 and MXAN_5575.
- H2O + Nicotinate ribonucleotide => Nicotinate D-ribonucleoside + Phosphate in the cytosol. Nicotinate D-ribonucleotide phosphohydrolase (EC 3.1.3.5), encoded by (MXAN_4313 and MXAN_5140 and MXAN_2236 and MXAN_6266 and MXAN_5361 and MXAN_4364 and MXAN_5325 and MXAN_2470 and MXAN_2661) or MXAN_4450 or (MXAN_5759 and MXAN_6322).
- Nicotinate D-ribonucleoside + Phosphate <=> H+ + Niacin + Ribose 1-phosphate in the cytosol. Nicotinate D-ribonucleoside:orthophosphate ribosyltransferase (EC 2.4.2.1), encoded by MXAN_2306.
- Nicotinate ribonucleotide + PPi <=> Niacin + PRPP in the cytosol. Nicotinate D-ribonucleotide:diphosphate phosphoribosyltransferase [c] (EC 2.4.2.11), encoded by MXAN_7166 and MXAN_5575.
- CO2 + Nicotinate ribonucleotide + PPi <=> H+ + PRPP + Quinolinate in the cytosol. Nicotinate-nucleotide:pyrophosphate phosphoribosyltransferase (carboxylating) [c] (EC 2.4.2.19), encoded by MXAN_4459.
- H2O + Nicotinamide ribonucleotide <=> NH3 + Nicotinate ribonucleotide in the cytosol. Nicotinamide-D-ribonucleotide amidohydrolase (EC 3.5.1.42), encoded by MXAN_7138 and MXAN_1438.
- ATP + H+ + Nicotinate ribonucleotide <=> Deamido-NAD + PPi in the cytosol. ATP:nicotinamide-nucleotide adenylyltransferase (EC 2.7.7.18, 2.7.7.1), encoded by MXAN_4185.
- ATP + Deamido-NAD + L-Glutamine + H2O => AMP + L-Glutamate + H+ + NAD + PPi in the cytosol. Deamido-NAD+:L-glutamine amido-ligase (AMP-forming) (EC 6.3.5.1), encoded by MXAN_6851.
- ATP + Deamido-NAD + NH3 => AMP + H+ + NAD + PPi in the cytosol. deamido-NAD+:ammonia ligase (AMP-forming) [c] (EC 6.3.1.5, 6.3.5.1), encoded by MXAN_6851.
- ATP + H+ + Nicotinamide ribonucleotide => NAD + PPi in the cytosol. ATP:nicotinamide-nucleotide adenylyltransferase (EC 2.7.7.18, 2.7.7.1), encoded by MXAN_4185.
- NAD + NADPH => NADH + NADP in the cytosol. NADPH:NAD+ oxidoreductase (B-specific) (EC 1.6.1.3, 1.6.1.1, 1.6.1.2), encoded by MXAN_2411.
- ATP + NAD <=> ADP + H+ + NADP in the cytosol. ATP:NAD+ 2'-phosphotransferase (EC 2.7.1.23), encoded by MXAN_5363 and MXAN_6541.
- L-Aspartate + O2 <=> H2O2 + H+ + Iminoaspartate in the cytosol. L-aspartate:oxygen oxidoreductase [c] (EC 1.4.3.16), encoded by MXAN_4629.
- Glycerone-phosphate + Iminoaspartate => 2 H2O + Phosphate + Quinolinate in the cytosol. glycerone phosphate:iminosuccinate alkyltransferase (cyclizing) [c] (EC 2.5.1.72), encoded by MXAN_2603.

Genes: MXAN_2603, MXAN_4313, MXAN_5140, MXAN_2236, MXAN_6266, MXAN_5361, MXAN_4364, MXAN_5325, MXAN_2470, MXAN_2661, MXAN_4450, MXAN_5759, MXAN_6322, MXAN_6851, MXAN_7138, MXAN_1438, MXAN_4459, MXAN_7189, MXAN_5574, MXAN_4185, MXAN_2306, MXAN_7166, MXAN_5575, MXAN_0479, MXAN_2411, MXAN_5363, MXAN_6541, MXAN_4629